A KEGG organism pathway
Organism: Corynebacterium ulcerans 210931 (Prokaryotes > Bacteria > Actinomycetota > Corynebacterium)
Projected from a reference pathway through KEGG orthologs, so not all of it need apply to this organism.

[Reaction sequence 1]
1) Propanoyl-CoA => (S)-Methylmalonyl-CoA. ATP + Propanoyl-CoA + HCO3- <=> ADP + Orthophosphate + (S)-Methylmalonyl-CoA (R01859, EC 6.4.1.3). Catalysed by acetyl-CoA/propionyl-CoA/long-chain acyl-CoA carboxylase, biotin carboxylase, biotin carboxyl carrier protein: accBC (Cul210931_0531); propionyl-CoA/long-chain acyl-CoA carboxylase carboxyl transferase subunit: pccB1 (Cul210931_0540), pccB2 (Cul210931_0541); acyl-CoA carboxylase epsilon subunit: accE (Cul210931_0539).
2) (S)-Methylmalonyl-CoA <=> (R)-Methylmalonyl-CoA. (R)-Methylmalonyl-CoA <=> (S)-Methylmalonyl-CoA (R02765, EC 5.1.99.1). Catalysed by methylmalonyl-CoA/ethylmalonyl-CoA epimerase: Cul210931_0903.
3) (R)-Methylmalonyl-CoA <=> Succinyl-CoA (R00833, EC 5.4.99.2). Catalysed by methylmalonyl-CoA mutase: sbm (Cul210931_1131), mutA (Cul210931_1132).

[Further reactions]
- L-Leucine <=> 4-Methyl-2-oxopentanoate. L-Leucine + 2-Oxoglutarate <=> 4-Methyl-2-oxopentanoate + L-Glutamate (R01090, EC 2.6.1.42). Catalysed by branched-chain amino acid aminotransferase: ilvE (Cul210931_1507).
- Enzyme N6-(dihydrolipoyl)lysine => Enzyme N6-(lipoyl)lysine. Enzyme N6-(dihydrolipoyl)lysine + NAD+ <=> Enzyme N6-(lipoyl)lysine + NADH + H+ (R07618, EC 1.8.1.4). Catalysed by dihydrolipoyl dehydrogenase: lpd (Cul210931_0287).
- (S)-3-Hydroxyisobutyrate <=> (S)-Methylmalonate semialdehyde. (S)-3-Hydroxyisobutyrate + NAD+ <=> (S)-Methylmalonate semialdehyde + NADH + H+ (R05066, EC 1.1.1.31). Catalysed by 3-hydroxyisobutyrate dehydrogenase: mmsB2 (Cul210931_0325), mmsB1 (Cul210931_0205).
- L-Valine <=> 3-Methyl-2-oxobutanoic acid. L-Valine + 2-Oxoglutarate <=> 3-Methyl-2-oxobutanoic acid + L-Glutamate (R01214, EC 2.6.1.42). Catalysed by branched-chain amino acid aminotransferase: ilvE.
- L-Isoleucine <=> (S)-3-Methyl-2-oxopentanoic acid. L-Isoleucine + 2-Oxoglutarate <=> (S)-3-Methyl-2-oxopentanoic acid + L-Glutamate (R02199, EC 2.6.1.42). Catalysed by branched-chain amino acid aminotransferase: ilvE.
- L-3-Aminoisobutanoate <=> (S)-Methylmalonate semialdehyde. L-3-Aminoisobutanoate + 2-Oxoglutarate <=> (S)-Methylmalonate semialdehyde + L-Glutamate (R04188, EC 2.6.1.22). Catalysed by 4-aminobutyrate aminotransferase / (S)-3-amino-2-methylpropionate transaminase / 5-aminovalerate transaminase: gabT (Cul210931_2249).

Name of this pathway: Valine, leucine and isoleucine degradation - Corynebacterium ulcerans 210931
KEGG pathway cuq00280
Class: Metabolism > Amino acid metabolism

[Modules complete in this genome]
- Propanoyl-CoA metabolism, propanoyl-CoA => succinyl-CoA (M00741)
